87883.148 (emmamglass/ProbioticsAndWomensHealth): Nitrogen metabolism
Organism: Burkholderia multivorans
8 reactions and 22 genes.
The model file names no subsystems; reactions are grouped by the subsystem or pathway that their identifiers have in BiGG, VMH, KEGG or MetaCyc, so a group may be only a fragment of its pathway.
The model names genes by KEGG entries, such as bmul:NP80_318. These are probably homologs, not this organism's own genes.

1. ethylnitronate:oxygen 2-oxidoreductase (nitrite-forming), EC 1.13.12.16
   Ethylnitronate + O2 + H+ + FMNH2 ⇌ Acetaldehyde + H2O + FMN + Nitrite  (cytosol)
   Genes: bmul:NP80_318 or bmul:NP80_1783 or bao:BAMF_2926 or bmul:NP80_3088 or bmul:NP80_3364 or amic:Ami3637_09295 or bmul:NP80_1828

2. ammonium-hydroxide:NADP+ oxidoreductase, EC 1.7.1.4
   3 NADH + Nitrite + 4 H+ → 3 NAD + NH4OH + H2O  (cytosol)
   Genes: slv:SLIV_25250 or bmul:NP80_4467 or aprs:BI364_15200 or bmul:NP80_4468

3. ammonia:ferricytochrome-c oxidoreductase, EC 1.7.2.2
   2 H2O + NH3 + 6 Cytochrome c3+ ⇌ 7 H+ + Nitrite + 6 Cytochrome c2+  (cytosol)
   Genes: hpit:NCTC13334_00033

4. Nitrite Reductase (No-Forming), EC 1.7.2.1
   H+ + Nitrite + Cytochrome c2+ ⇌ NO + H2O + Cytochrome c3+  (cytosol)
   Genes: put:PT7_3282 or nev:NTE_00596

5. Nitric-Oxide:Oxidized Azurin Oxidoreductase, EC 1.7.2.1
   Oxidized azurin + H2O + NO ⇌ Reduced azurin + H+ + Nitrite  (cytosol)
   Genes: put:PT7_3282 or nev:NTE_00596

6. reduced ferredoxin:dinitrogen oxidoreductase (ATP-hydrolysing), EC 1.18.6.1
   N2 + 16 H2O + 16 ATP + 8 Reducedferredoxin ⇌ 16 ADP + 16 Phosphate + 2 NH3 + 6 H+ + 8 Oxidizedferredoxin + H2  (cytosol)
   Genes: mfs:MFS40622_1279 or sera:Ser39006_005330 or fpla:A4U99_06700

7. Nitrile aminohydrolase, EC 3.5.5.1, 3.5.5.2, 3.5.5.5
   R-CN + 2 H2O ⇌ NH3 + Carboxylic acid  (cytosol)
   Genes: dar:Daro_3329 or bcn:Bcen_0220

8. ATP:carbamate phosphotransferase, EC 2.7.2.2
   Carbamate + ATP ⇌ ADP + Carbamoylphosphate  (cytosol)
   Genes: bmul:NP80_1378 or haxi:HAALTHF_04080n or bmul:NP80_1376

Genes: slv:SLIV_25250, bmul:NP80_4467, aprs:BI364_15200, bmul:NP80_4468, bmul:NP80_318, bmul:NP80_1783, bao:BAMF_2926, bmul:NP80_3088, bmul:NP80_3364, amic:Ami3637_09295, bmul:NP80_1828, hpit:NCTC13334_00033, mfs:MFS40622_1279, sera:Ser39006_005330, fpla:A4U99_06700, dar:Daro_3329, bcn:Bcen_0220, bmul:NP80_1378, haxi:HAALTHF_04080n, bmul:NP80_1376, put:PT7_3282, nev:NTE_00596